One subsystem of iEC1364_W_unique_nar7glu (ivanmm25/FLYCOP_tools), a genome-scale metabolic model of an organism or community that the file does not name: 248 reactions and 26 genes (part 1 of 2).
The model file names no subsystems; reactions are grouped by the subsystem or pathway that their identifiers have in BiGG, VMH, KEGG or MetaCyc, so a group may be only a fragment of its pathway.

reaction | equation | compartment | EC | gene rule | PMID
Acyl-(acyl carrier protein):phosphate acyltransferase (C12:0) | Phosphate + H+ + Dodecanoyl-ACP (n-C12:0ACP) -> Acyl carrier protein + Dodecanoly-phosphate (n-C12:0) | cytosol | - | ECW_m1202 and ECW_m1198 | -
Acyl-phosphate:glycerol-3-phosphate acyltransferase (C12:0) | Dodecanoly-phosphate (n-C12:0) + Glycerol 3-phosphate -> Phosphate + H+ + 1-dodecanoyl-sn-glycerol 3-phosphate | cytosol | - | ECW_m3326 | -
1-tetradecanoyl-sn-glycerol 3-phosphate O-acyltransferase (n-C12:0) | Dodecanoyl-ACP (n-C12:0ACP) + 1-dodecanoyl-sn-glycerol 3-phosphate -> Acyl carrier protein + 1,2-didodecanoyl-sn-glycerol 3-phosphate | cytosol | 2.3.1.51 | ECW_m3288 | -
CDP-diacylglycerol synthetase (n-C12:0) | CTP + H+ + 1,2-didodecanoyl-sn-glycerol 3-phosphate -> Diphosphate + CDP-1,2-didodecanoylglycerol | cytosol | 2.7.7.41 | ECW_m0171 | -
CDP-Diacylglycerol pyrophostatase (n-C12:0) | H2O + CDP-1,2-didodecanoylglycerol -> 2 H+ + 1,2-didodecanoyl-sn-glycerol 3-phosphate + CMP | cytosol | 3.6.1.26 | ECW_m4270 | -
Phosphatidate phosphatase (n-C12:0) | H2O + 1,2-didodecanoyl-sn-glycerol 3-phosphate -> Phosphate + 1,2-Diacyl-sn-glycerol (didodecanoyl, n-C12:0) | cytosol | - | ECW_m1372 | -
Diacylglycerol kinase (n-C12:0) | ATP + 1,2-Diacyl-sn-glycerol (didodecanoyl, n-C12:0) -> ADP + H+ + 1,2-didodecanoyl-sn-glycerol 3-phosphate | cytosol | - | ECW_m4408 | -
Phosphatidylglycerol synthase (n-C12:0) | Glycerol 3-phosphate + CDP-1,2-didodecanoylglycerol -> H+ + CMP + Phosphatidylglycerophosphate (didodecanoyl, n-C12:0) | cytosol | 2.7.8.5 | ECW_m2086 | -
Phosphatidylglycerol phosphate phosphatase (n-C14:0) | H2O + Phosphatidylglycerophosphate (didodecanoyl, n-C12:0) -> Phosphate + Phosphatidylglycerol (didodecanoyl, n-C12:0) | cytosol | 3.1.3.27 | ECW_m1372 or ECW_m0487 | -
Lysophospholipase L2 (acyltransferase, 2-acyl-glycerophosphoethanolamine, n-C12:0) | 2-Acyl-sn-glycero-3-phosphoethanolamine (n-C12:0) + Phosphatidylglycerol (didodecanoyl, n-C12:0) -> Sn-Glycero-3-phosphoethanolamine + Acyl phosphatidylglycerol (n-C12:0) | cytosol | - | ECW_m4127 | -
Glycerophosphodiester phosphodiesterase (Glycerophosphoethanolamine) | H2O + Sn-Glycero-3-phosphoethanolamine -> H+ + Glycerol 3-phosphate + Ethanolamine | cytosol | 3.1.4.2, 3.1.4.46 | ECW_m3708 | -
Acyl-phosphate:glycerol-3-phosphate acyltransferase (C14:0) | Tetradecanoyl-phosphate (n-C14:0) + Glycerol 3-phosphate -> Phosphate + H+ + 1-tetradecanoyl-sn-glycerol 3-phosphate | cytosol | - | ECW_m3326 | -
1-tetradecanoyl-sn-glycerol 3-phosphate O-acyltransferase (n-C14:0) | Myristoyl-ACP (n-C14:0ACP) + 1-tetradecanoyl-sn-glycerol 3-phosphate -> Acyl carrier protein + 1,2-ditetradecanoyl-sn-glycerol 3-phosphate | cytosol | 2.3.1.51 | ECW_m3288 | -
CDP-diacylglycerol synthetase (n-C14:0) | CTP + H+ + 1,2-ditetradecanoyl-sn-glycerol 3-phosphate -> Diphosphate + CDP-1,2-ditetradecanoylglycerol | cytosol | 2.7.7.41 | ECW_m0171 | -
CDP-Diacylglycerol pyrophostatase (n-C14:0) | H2O + CDP-1,2-ditetradecanoylglycerol -> 2 H+ + 1,2-ditetradecanoyl-sn-glycerol 3-phosphate + CMP | cytosol | 3.6.1.26 | ECW_m4270 | -
Phosphatidate phosphatase (n-C14:0) | H2O + 1,2-ditetradecanoyl-sn-glycerol 3-phosphate -> Phosphate + 1,2-Diacyl-sn-glycerol (ditetradecanoyl, n-C14:0) | cytosol | - | ECW_m1372 | -
Diacylglycerol kinase (n-C14:0) | ATP + 1,2-Diacyl-sn-glycerol (ditetradecanoyl, n-C14:0) -> ADP + H+ + 1,2-ditetradecanoyl-sn-glycerol 3-phosphate | cytosol | - | ECW_m4408 | -
Phosphatidylglycerol synthase (n-C14:0) | Glycerol 3-phosphate + CDP-1,2-ditetradecanoylglycerol -> H+ + CMP + Phosphatidylglycerophosphate (ditetradecanoyl, n-C14:0) | cytosol | - | ECW_m2086 | -
Phosphatidylglycerol phosphate phosphatase (n-C14:0) | H2O + Phosphatidylglycerophosphate (ditetradecanoyl, n-C14:0) -> Phosphate + Phosphatidylglycerol (ditetradecanoyl, n-C14:0) | cytosol | - | ECW_m1372 or ECW_m0487 | -
Lysophospholipase L2 (acyltransferase, 2-acyl-glycerophosphoethanolamine, n-C14:0) | 2-Acyl-sn-glycero-3-phosphoethanolamine (n-C14:0) + Phosphatidylglycerol (ditetradecanoyl, n-C14:0) -> Sn-Glycero-3-phosphoethanolamine + Acyl phosphatidylglycerol (n-C14:0) | cytosol | - | ECW_m4127 | -
Lysophospholipase L2 (acyltransferase, 2-acyl-glycerophosphoglycerol, n-C14:0) | 2-Acyl-sn-glycero-3-phosphoglycerol (n-C14:0) + Phosphatidylglycerol (ditetradecanoyl, n-C14:0) -> Glycerophosphoglycerol + Acyl phosphatidylglycerol (n-C14:0) | cytosol | - | ECW_m4127 | -
Glycerophosphodiester phosphodiesterase (Glycerophosphoglycerol) | H2O + Glycerophosphoglycerol -> H+ + Glycerol + Glycerol 3-phosphate | cytosol | 3.1.4.46 | ECW_m3708 | -
Acyl-phosphate:glycerol-3-phosphate acyltransferase (C14:1) | Tetradecanoyl-phosphate (n-C14:1) + Glycerol 3-phosphate -> Phosphate + H+ + 1-tetradec-7-enoyl-sn-glycerol 3-phosphate | cytosol | - | ECW_m3326 | -
1-tetradec-7-enoyl-sn-glycerol 3-phosphate O-acyltransferase (n-C14:1) | Cis-tetradec-7-enoyl-[acyl-carrier protein] (n-C14:1) + 1-tetradec-7-enoyl-sn-glycerol 3-phosphate -> Acyl carrier protein + 1,2-ditetradec-7-enoyl-sn-glycerol 3-phosphate | cytosol | 2.3.1.51 | ECW_m3288 | -
CDP-diacylglycerol synthetase (n-C14:1) | CTP + H+ + 1,2-ditetradec-7-enoyl-sn-glycerol 3-phosphate -> Diphosphate + CDP-1,2-ditetradec-7-enoylglycerol | cytosol | 2.7.7.41 | ECW_m0171 | -
CDP-Diacylglycerol pyrophostatase (n-C14:1) | H2O + CDP-1,2-ditetradec-7-enoylglycerol -> 2 H+ + 1,2-ditetradec-7-enoyl-sn-glycerol 3-phosphate + CMP | cytosol | 3.6.1.26 | ECW_m4270 | -
Phosphatidate phosphatase (n-C14:1) | H2O + 1,2-ditetradec-7-enoyl-sn-glycerol 3-phosphate -> Phosphate + 1,2-Diacyl-sn-glycerol (ditetradec-7-enoyl, n-C14:1) | cytosol | - | ECW_m1372 | -
Diacylglycerol kinase (n-C14:1) | ATP + 1,2-Diacyl-sn-glycerol (ditetradec-7-enoyl, n-C14:1) -> ADP + H+ + 1,2-ditetradec-7-enoyl-sn-glycerol 3-phosphate | cytosol | - | ECW_m4408 | -
Phosphatidylglycerol synthase (n-C14:1) | Glycerol 3-phosphate + CDP-1,2-ditetradec-7-enoylglycerol -> H+ + CMP + Phosphatidylglycerophosphate (ditetradec-7-enoyl, n-C14:1) | cytosol | - | ECW_m2086 | -
Phosphatidylglycerol phosphate phosphatase (n-C14:1) | H2O + Phosphatidylglycerophosphate (ditetradec-7-enoyl, n-C14:1) -> Phosphate + Phosphatidylglycerol (ditetradec-7-enoyl, n-C14:1) | cytosol | - | ECW_m1372 or ECW_m0487 | -
Lysophospholipase L2 (acyltransferase, 2-acyl-glycerophosphoethanolamine, n-C14:1) | 2-Acyl-sn-glycero-3-phosphoethanolamine (n-C14:1) + Phosphatidylglycerol (ditetradec-7-enoyl, n-C14:1) -> Sn-Glycero-3-phosphoethanolamine + Acyl phosphatidylglycerol (n-C14:1) | cytosol | - | ECW_m4127 | -
Lysophospholipase L2 (acyltransferase, 2-acyl-glycerophosphoglycerol, n-C14:1) | 2-Acyl-sn-glycero-3-phosphoglycerol (n-C14:1) + Phosphatidylglycerol (ditetradec-7-enoyl, n-C14:1) -> Glycerophosphoglycerol + Acyl phosphatidylglycerol (n-C14:1) | cytosol | - | ECW_m4127 | -
Phosphatidylserine syntase (n-C14:1) | L-Serine + CDP-1,2-ditetradec-7-enoylglycerol -> H+ + CMP + Phosphatidylserine (ditetradec-7-enoyl, n-C14:1) | cytosol | - | ECW_m2814 | -
Phosphatidylserine decarboxylase (n-C14:1) | H+ + Phosphatidylserine (ditetradec-7-enoyl, n-C14:1) -> Phosphatidylethanolamine (ditetradec-7-enoyl, n-C14:1) + CO2 | cytosol | - | ECW_m4522 | -
Acyl-phosphate:glycerol-3-phosphate acyltransferase (C16:0) | Hexadecanoyl-phosphate (n-C16:0) + Glycerol 3-phosphate -> Phosphate + H+ + 1-hexadecanoyl-sn-glycerol 3-phosphate | cytosol | - | ECW_m3326 | -
1-hexadecanoyl-sn-glycerol 3-phosphate O-acyltransferase (n-C16:0) | Palmitoyl-ACP (n-C16:0ACP) + 1-hexadecanoyl-sn-glycerol 3-phosphate -> Acyl carrier protein + 1,2-dihexadecanoyl-sn-glycerol 3-phosphate | cytosol | 2.3.1.51 | ECW_m3288 | -
CDP-diacylglycerol synthetase (n-C16:0) | CTP + H+ + 1,2-dihexadecanoyl-sn-glycerol 3-phosphate -> Diphosphate + CDP-1,2-dihexadecanoylglycerol | cytosol | 2.7.7.41 | ECW_m0171 | -
CDP-Diacylglycerol pyrophostatase (n-C16:0) | H2O + CDP-1,2-dihexadecanoylglycerol -> 2 H+ + 1,2-dihexadecanoyl-sn-glycerol 3-phosphate + CMP | cytosol | 3.6.1.26 | ECW_m4270 | -
Phosphatidate phosphatase (n-C16:0) | H2O + 1,2-dihexadecanoyl-sn-glycerol 3-phosphate -> Phosphate + 1,2-Diacyl-sn-glycerol (dihexadecanoyl, n-C16:0) | cytosol | 3.1.3.4 | ECW_m1372 | -
Diacylglycerol kinase (n-C16:0) | ATP + 1,2-Diacyl-sn-glycerol (dihexadecanoyl, n-C16:0) -> ADP + H+ + 1,2-dihexadecanoyl-sn-glycerol 3-phosphate | cytosol | 2.7.1.107 | ECW_m4408 | -
Phosphatidylglycerol synthase (n-C16:0) | Glycerol 3-phosphate + CDP-1,2-dihexadecanoylglycerol -> H+ + CMP + Phosphatidylglycerophosphate (dihexadecanoyl, n-C16:0) | cytosol | 2.7.8.5 | ECW_m2086 | -
Phosphatidylglycerol phosphate phosphatase (n-C16:0) | H2O + Phosphatidylglycerophosphate (dihexadecanoyl, n-C16:0) -> Phosphatidylglycerol (dihexadecanoyl, n-C16:0) + Phosphate | cytosol | 3.1.3.27 | ECW_m0487 or ECW_m1372 | -
Lysophospholipase L2 (acyltransferase, 2-acyl-glycerophosphoethanolamine, n-C16:0) | Phosphatidylglycerol (dihexadecanoyl, n-C16:0) + 2-Acyl-sn-glycero-3-phosphoethanolamine (n-C16:0) -> Sn-Glycero-3-phosphoethanolamine + Acyl phosphatidylglycerol (n-C16:0) | cytosol | - | ECW_m4127 | -
Lysophospholipase L2 (acyltransferase, 2-acyl-glycerophosphoglycerol, n-C16:0) | Phosphatidylglycerol (dihexadecanoyl, n-C16:0) + 2-Acyl-sn-glycero-3-phosphoglycerol (n-C16:0) -> Glycerophosphoglycerol + Acyl phosphatidylglycerol (n-C16:0) | cytosol | - | ECW_m4127 | -
Phosphatidylserine syntase (n-C16:0) | L-Serine + CDP-1,2-dihexadecanoylglycerol -> H+ + CMP + Phosphatidylserine (dihexadecanoyl, n-C16:0) | cytosol | 2.7.8.8 | ECW_m2814 | -
Phosphatidylserine decarboxylase (n-C16:0) | H+ + Phosphatidylserine (dihexadecanoyl, n-C16:0) -> Phosphatidylethanolamine (dihexadecanoyl, n-C16:0) + CO2 | cytosol | 4.1.1.65 | ECW_m4522 | -
Acyl-phosphate:glycerol-3-phosphate acyltransferase (C16:1) | Hexadecanoyl-phosphate (n-C16:1) + Glycerol 3-phosphate -> Phosphate + H+ + 1-hexadec-9-enoyl-sn-glycerol 3-phosphate | cytosol | - | ECW_m3326 | -
1-hexadec-7-enoyl-sn-glycerol 3-phosphate O-acyltransferase (n-C16:1) | Cis-hexadec-9-enoyl-[acyl-carrier protein] (n-C16:1) + 1-hexadec-9-enoyl-sn-glycerol 3-phosphate -> Acyl carrier protein + 1,2-dihexadec-9-enoyl-sn-glycerol 3-phosphate | cytosol | 2.3.1.51 | ECW_m3288 | -
CDP-diacylglycerol synthetase (n-C16:1) | CTP + H+ + 1,2-dihexadec-9-enoyl-sn-glycerol 3-phosphate -> Diphosphate + CDP-1,2-dihexadec-9-enoylglycerol | cytosol | 2.7.7.41 | ECW_m0171 | -
CDP-Diacylglycerol pyrophostatase (n-C16:1) | H2O + CDP-1,2-dihexadec-9-enoylglycerol -> 2 H+ + 1,2-dihexadec-9-enoyl-sn-glycerol 3-phosphate + CMP | cytosol | 3.6.1.26 | ECW_m4270 | -
Phosphatidate phosphatase (n-C16:1) | H2O + 1,2-dihexadec-9-enoyl-sn-glycerol 3-phosphate -> Phosphate + 1,2-Diacyl-sn-glycerol (dihexadec-9-enoyl, n-C16:1) | cytosol | - | ECW_m1372 | -
Diacylglycerol kinase (n-C16:1) | ATP + 1,2-Diacyl-sn-glycerol (dihexadec-9-enoyl, n-C16:1) -> ADP + H+ + 1,2-dihexadec-9-enoyl-sn-glycerol 3-phosphate | cytosol | - | ECW_m4408 | -
Phosphatidylglycerol synthase (n-C16:1) | Glycerol 3-phosphate + CDP-1,2-dihexadec-9-enoylglycerol -> H+ + CMP + Phosphatidylglycerophosphate (dihexadec-9-enoyl, n-C16:1) | cytosol | 2.7.8.5 | ECW_m2086 | -
Phosphatidylglycerol phosphate phosphatase (n-C16:1) | H2O + Phosphatidylglycerophosphate (dihexadec-9-enoyl, n-C16:1) -> Phosphatidylglycerol (dihexadec-9-enoyl, n-C16:1) + Phosphate | cytosol | 3.1.3.27 | ECW_m1372 or ECW_m0487 | -
Cyclopropane fatty acid synthase (Phosphatidylglycerol, n-C16:0) | Phosphatidylglycerol (dihexadec-9-enoyl, n-C16:1) + 2 S-Adenosyl-L-methionine -> 2 H+ + 2 S-Adenosyl-L-homocysteine + Cyclopropane phosphatidylglycerol (dihexadec-9,10-cyclo-anoyl, n-C16:0 cyclo) | cytosol | 2.1.1.79 | ECW_m1828 | -
Lysophospholipase L2 (acyltransferase, 2-acyl-glycerophosphoethanolamine, n-C16:1) | Phosphatidylglycerol (dihexadec-9-enoyl, n-C16:1) + 2-Acyl-sn-glycero-3-phosphoethanolamine (n-C16:1) -> Sn-Glycero-3-phosphoethanolamine + Acyl phosphatidylglycerol (n-C16:1) | cytosol | - | ECW_m4127 | -
Lysophospholipase L2 (acyltransferase, 2-acyl-glycerophosphoglycerol, n-C16:1) | Phosphatidylglycerol (dihexadec-9-enoyl, n-C16:1) + 2-Acyl-sn-glycero-3-phosphoglycerol (n-C16:1) -> Glycerophosphoglycerol + Acyl phosphatidylglycerol (n-C16:1) | cytosol | - | ECW_m4127 | -
Phosphatidylserine syntase (n-C16:1) | L-Serine + CDP-1,2-dihexadec-9-enoylglycerol -> H+ + CMP + Phosphatidylserine (dihexadec-9-enoyl, n-C16:1) | cytosol | 2.7.8.8 | ECW_m2814 | -
Phosphatidylserine decarboxylase (n-C16:1) | H+ + Phosphatidylserine (dihexadec-9-enoyl, n-C16:1) -> Phosphatidylethanolamine (dihexadec-9enoyl, n-C16:1) + CO2 | cytosol | 4.1.1.65 | ECW_m4522 | -
Cyclopropane fatty acid synthase (Phosphatidylethanolamine, n-C16:0) | Phosphatidylethanolamine (dihexadec-9enoyl, n-C16:1) + 2 S-Adenosyl-L-methionine -> 2 H+ + 2 S-Adenosyl-L-homocysteine + Cyclopropane phosphatidylethanolamine (dihexadec-9,10-cyclo-anoyl, n-C16:0 cyclo) | cytosol | 2.1.1.79 | ECW_m1828 | -
Acyl-phosphate:glycerol-3-phosphate acyltransferase (C18:0) | Octadecanoyl-phosphate (n-C18:0) + Glycerol 3-phosphate -> Phosphate + H+ + 1-octadecanoyl-sn-glycerol 3-phosphate | cytosol | - | ECW_m3326 | -
1-octadecanoyl-sn-glycerol 3-phosphate O-acyltransferase (n-C18:0) | Octadecanoyl-ACP (n-C18:0ACP) + 1-octadecanoyl-sn-glycerol 3-phosphate -> Acyl carrier protein + 1,2-dioctadecanoyl-sn-glycerol 3-phosphate | cytosol | 2.3.1.51 | ECW_m3288 | -
CDP-diacylglycerol synthetase (n-C18:0) | CTP + H+ + 1,2-dioctadecanoyl-sn-glycerol 3-phosphate -> Diphosphate + CDP-1,2-dioctadecanoylglycerol | cytosol | 2.7.7.41 | ECW_m0171 | -
CDP-Diacylglycerol pyrophostatase (n-C18:0) | H2O + CDP-1,2-dioctadecanoylglycerol -> 2 H+ + 1,2-dioctadecanoyl-sn-glycerol 3-phosphate + CMP | cytosol | 3.6.1.26 | ECW_m4270 | -
Phosphatidate phosphatase (n-C18:0) | H2O + 1,2-dioctadecanoyl-sn-glycerol 3-phosphate -> Phosphate + 1,2-Diacyl-sn-glycerol (dioctadecanoyl, n-C18:0) | cytosol | - | ECW_m1372 | -
Diacylglycerol kinase (n-C18:0) | ATP + 1,2-Diacyl-sn-glycerol (dioctadecanoyl, n-C18:0) -> ADP + H+ + 1,2-dioctadecanoyl-sn-glycerol 3-phosphate | cytosol | - | ECW_m4408 | -
Phosphatidylglycerol synthase (n-C18:0) | Glycerol 3-phosphate + CDP-1,2-dioctadecanoylglycerol -> H+ + CMP + Phosphatidylglycerophosphate (dioctadecanoyl, n-C18:0) | cytosol | 2.7.8.5 | ECW_m2086 | -
Phosphatidylglycerol phosphate phosphatase (n-C18:0) | H2O + Phosphatidylglycerophosphate (dioctadecanoyl, n-C18:0) -> Phosphate + Phosphatidylglycerol (dioctadecanoyl, n-C18:0) | cytosol | 3.1.3.27 | ECW_m0487 or ECW_m1372 | -
Lysophospholipase L2 (acyltransferase, 2-acyl-glycerophosphoethanolamine, n-C18:0) | 2-Acyl-sn-glycero-3-phosphoethanolamine (n-C18:0) + Phosphatidylglycerol (dioctadecanoyl, n-C18:0) -> Sn-Glycero-3-phosphoethanolamine + Acyl phosphatidylglycerol (n-C18:0) | cytosol | - | ECW_m4127 | -
Lysophospholipase L2 (acyltransferase, 2-acyl-glycerophosphoglycerol, n-C18:0) | 2-Acyl-sn-glycero-3-phosphoglycerol (n-C18:0) + Phosphatidylglycerol (dioctadecanoyl, n-C18:0) -> Glycerophosphoglycerol + Acyl phosphatidylglycerol (n-C18:0) | cytosol | - | ECW_m4127 | -
Phosphatidylserine syntase (n-C18:0) | L-Serine + CDP-1,2-dioctadecanoylglycerol -> H+ + CMP + Phosphatidylserine (dioctadecanoyl, n-C18:0) | cytosol | 2.7.8.8 | ECW_m2814 | -
Phosphatidylserine decarboxylase (n-C18:0) | H+ + Phosphatidylserine (dioctadecanoyl, n-C18:0) -> Phosphatidylethanolamine (dioctadecanoyl, n-C18:0) + CO2 | cytosol | 4.1.1.65 | ECW_m4522 | -
Acyl-phosphate:glycerol-3-phosphate acyltransferase (C18:1) | Octadecanoyl-phosphate (n-C18:1) + Glycerol 3-phosphate -> Phosphate + H+ + 1-octadec-11-enoyl-sn-glycerol 3-phosphate | cytosol | - | ECW_m3326 | -
1-octadec-7-enoyl-sn-glycerol 3-phosphate O-acyltransferase (n-C18:1) | Cis-octadec-11-enoyl-[acyl-carrier protein] (n-C18:1) + 1-octadec-11-enoyl-sn-glycerol 3-phosphate -> Acyl carrier protein + 1,2-dioctadec-11-enoyl-sn-glycerol 3-phosphate | cytosol | 2.3.1.51 | ECW_m3288 | -
CDP-diacylglycerol synthetase (n-C18:1) | CTP + H+ + 1,2-dioctadec-11-enoyl-sn-glycerol 3-phosphate -> Diphosphate + CDP-1,2-dioctadec-11-enoylglycerol | cytosol | 2.7.7.41 | ECW_m0171 | -
CDP-Diacylglycerol pyrophostatase (n-C18:1) | H2O + CDP-1,2-dioctadec-11-enoylglycerol -> 2 H+ + 1,2-dioctadec-11-enoyl-sn-glycerol 3-phosphate + CMP | cytosol | 3.6.1.26 | ECW_m4270 | -
Phosphatidate phosphatase (n-C18:1) | H2O + 1,2-dioctadec-11-enoyl-sn-glycerol 3-phosphate -> Phosphate + 1,2-Diacyl-sn-glycerol (dioctadec-11-enoyl, n-C18:1) | cytosol | - | ECW_m1372 | -
Diacylglycerol kinase (n-C18:1) | ATP + 1,2-Diacyl-sn-glycerol (dioctadec-11-enoyl, n-C18:1) -> ADP + H+ + 1,2-dioctadec-11-enoyl-sn-glycerol 3-phosphate | cytosol | - | ECW_m4408 | -
Phosphatidylglycerol synthase (n-C18:1) | Glycerol 3-phosphate + CDP-1,2-dioctadec-11-enoylglycerol -> H+ + CMP + Phosphatidylglycerophosphate (dioctadec-11-enoyl, n-C18:1) | cytosol | 2.7.8.5 | ECW_m2086 | -
Phosphatidylglycerol phosphate phosphatase (n-C18:1) | H2O + Phosphatidylglycerophosphate (dioctadec-11-enoyl, n-C18:1) -> Phosphate + Phosphatidylglycerol (dioctadec-11-enoyl, n-C18:1) | cytosol | 3.1.3.27 | ECW_m1372 or ECW_m0487 | -
Cyclopropane fatty acid synthase (Phosphatidylglycerol, n-C18:0) | Phosphatidylglycerol (dioctadec-11-enoyl, n-C18:1) + 2 S-Adenosyl-L-methionine -> 2 H+ + 2 S-Adenosyl-L-homocysteine + Cyclopropane phosphatidylglycerol (dioctadec-11,12-cyclo-anoyl, n-C18:0 cyclo) | cytosol | 2.1.1.79 | ECW_m1828 | -
Lysophospholipase L2 (acyltransferase, 2-acyl-glycerophosphoethanolamine, n-C18:1) | Phosphatidylglycerol (dioctadec-11-enoyl, n-C18:1) + 2-Acyl-sn-glycero-3-phosphoethanolamine (n-C18:1) -> Sn-Glycero-3-phosphoethanolamine + Acyl phosphatidylglycerol (n-C18:1) | cytosol | - | ECW_m4127 | -
Lysophospholipase L2 (acyltransferase, 2-acyl-glycerophosphoglycerol, n-C18:1) | Phosphatidylglycerol (dioctadec-11-enoyl, n-C18:1) + 2-Acyl-sn-glycero-3-phosphoglycerol (n-C18:1) -> Glycerophosphoglycerol + Acyl phosphatidylglycerol (n-C18:1) | cytosol | - | ECW_m4127 | -
Phosphatidylserine syntase (n-C18:1) | L-Serine + CDP-1,2-dioctadec-11-enoylglycerol -> H+ + CMP + Phosphatidylserine (dioctadec-11-enoyl, n-C18:1) | cytosol | 2.7.8.8 | ECW_m2814 | -
Phosphatidylserine decarboxylase (n-C18:1) | H+ + Phosphatidylserine (dioctadec-11-enoyl, n-C18:1) -> Phosphatidylethanolamine (dioctadec-11-enoyl, n-C18:1) + CO2 | cytosol | 4.1.1.65 | ECW_m4522 | -
Cyclopropane fatty acid synthase (Phosphatidylethanolamine, n-C18:0) | Phosphatidylethanolamine (dioctadec-11-enoyl, n-C18:1) + 2 S-Adenosyl-L-methionine -> 2 H+ + 2 S-Adenosyl-L-homocysteine + Cyclopropane phosphatidylethanolamine (dioctadec-11,12-cyclo-anoyl, n-C18:0 cyclo) | cytosol | 2.1.1.79 | ECW_m1828 | -
Glycerol-3-phosphate acyltransferase (C12:0) | Dodecanoyl-ACP (n-C12:0ACP) + Glycerol 3-phosphate -> Acyl carrier protein + 1-dodecanoyl-sn-glycerol 3-phosphate | cytosol | 2.3.1.15 | ECW_m1202 and ECW_m4407 | -
Glycerol-3-phosphate acyltransferase (C14:0) | Myristoyl-ACP (n-C14:0ACP) + Glycerol 3-phosphate -> Acyl carrier protein + 1-tetradecanoyl-sn-glycerol 3-phosphate | cytosol | 2.3.1.15 | ECW_m1202 and ECW_m4407 | -
Glycerol-3-phosphate acyltransferase (C14:1) | Cis-tetradec-7-enoyl-[acyl-carrier protein] (n-C14:1) + Glycerol 3-phosphate -> Acyl carrier protein + 1-tetradec-7-enoyl-sn-glycerol 3-phosphate | cytosol | 2.3.1.15 | ECW_m1202 and ECW_m4407 | -
Glycerol-3-phosphate acyltransferase (C16:0) | Palmitoyl-ACP (n-C16:0ACP) + Glycerol 3-phosphate -> Acyl carrier protein + 1-hexadecanoyl-sn-glycerol 3-phosphate | cytosol | 2.3.1.15 | ECW_m1202 and ECW_m4407 | -
Glycerol-3-phosphate acyltransferase (C16:1) | Cis-hexadec-9-enoyl-[acyl-carrier protein] (n-C16:1) + Glycerol 3-phosphate -> Acyl carrier protein + 1-hexadec-9-enoyl-sn-glycerol 3-phosphate | cytosol | 2.3.1.15 | ECW_m1202 and ECW_m4407 | -
Glycerol-3-phosphate acyltransferase (C18:0) | Octadecanoyl-ACP (n-C18:0ACP) + Glycerol 3-phosphate -> Acyl carrier protein + 1-octadecanoyl-sn-glycerol 3-phosphate | cytosol | 2.3.1.15 | ECW_m1202 and ECW_m4407 | -
Glycerol-3-phosphate acyltransferase (C18:1) | Cis-octadec-11-enoyl-[acyl-carrier protein] (n-C18:1) + Glycerol 3-phosphate -> Acyl carrier protein + 1-octadec-11-enoyl-sn-glycerol 3-phosphate | cytosol | 2.3.1.15 | ECW_m1202 and ECW_m4407 | -
Phosphatidylserine syntase (n-C14:0) | L-Serine + CDP-1,2-ditetradecanoylglycerol -> H+ + CMP + Phosphatidylserine (ditetradecanoyl, n-C14:0) | cytosol | - | ECW_m2814 | -
Phosphatidylserine decarboxylase (n-C14:0) | H+ + Phosphatidylserine (ditetradecanoyl, n-C14:0) -> Phosphatidylethanolamine (ditetradecanoyl, n-C14:0) + CO2 | cytosol | - | ECW_m4522 | -
Lysophospholipase L2 (acyltransferase, 2-acyl-glycerophosphoglycerol, n-C12:0) | 2-Acyl-sn-glycero-3-phosphoglycerol (n-C12:0) + Phosphatidylglycerol (didodecanoyl, n-C12:0) -> Glycerophosphoglycerol + Acyl phosphatidylglycerol (n-C12:0) | cytosol | - | ECW_m4127 | -
Phosphatidylserine syntase (n-C12:0) | L-Serine + CDP-1,2-didodecanoylglycerol -> H+ + CMP + Phosphatidylserine (didodecanoyl, n-C12:0) | cytosol | 2.7.8.8 | ECW_m2814 | -
Phosphatidylserine decarboxylase (n-C12:0) | H+ + Phosphatidylserine (didodecanoyl, n-C12:0) -> Phosphatidylethanolamine (didodecanoyl, n-C12:0) + CO2 | cytosol | 4.1.1.65 | ECW_m4522 | -
Acylphosphatase (C12:0) | H2O + Dodecanoly-phosphate (n-C12:0) -> Phosphate + 2 H+ + Dodecanoate (n-C12:0) | cytosol | - | ECW_m1078 | -
2-acyl-glycerophospho-ethanolamine acyltransferase (n-C12:0) | ATP + 2-Acyl-sn-glycero-3-phosphoethanolamine (n-C12:0) + Dodecanoate (n-C12:0) -> Diphosphate + Phosphatidylethanolamine (didodecanoyl, n-C12:0) + AMP | cytosol | - | ECW_m3079 | -
2-acyl-glycerophospho-glycerol acyltransferase (n-C12:0) | ATP + Dodecanoate (n-C12:0) + 2-Acyl-sn-glycero-3-phosphoglycerol (n-C12:0) -> Diphosphate + AMP + Phosphatidylglycerol (didodecanoyl, n-C12:0) | cytosol | - | ECW_m3079 | -
Acyl-(acyl carrier protein):phosphate acyltransferase (C14:0) | Phosphate + H+ + Myristoyl-ACP (n-C14:0ACP) -> Acyl carrier protein + Tetradecanoyl-phosphate (n-C14:0) | cytosol | - | ECW_m1202 and ECW_m1198 | -
Acylphosphatase (C14:0) | H2O + Tetradecanoyl-phosphate (n-C14:0) -> Phosphate + 2 H+ + Tetradecanoate (n-C14:0) | cytosol | - | ECW_m1078 | -
2-acyl-glycerophospho-ethanolamine acyltransferase (n-C14:0) | ATP + 2-Acyl-sn-glycero-3-phosphoethanolamine (n-C14:0) + Tetradecanoate (n-C14:0) -> Diphosphate + AMP + Phosphatidylethanolamine (ditetradecanoyl, n-C14:0) | cytosol | - | ECW_m3079 | -
2-acyl-glycerophospho-glycerol acyltransferase (n-C14:0) | ATP + Tetradecanoate (n-C14:0) + 2-Acyl-sn-glycero-3-phosphoglycerol (n-C14:0) -> Diphosphate + AMP + Phosphatidylglycerol (ditetradecanoyl, n-C14:0) | cytosol | - | ECW_m3079 | -
Acyl-(acyl carrier protein):phosphate acyltransferase (C14:1) | Phosphate + H+ + Cis-tetradec-7-enoyl-[acyl-carrier protein] (n-C14:1) -> Acyl carrier protein + Tetradecanoyl-phosphate (n-C14:1) | cytosol | - | ECW_m1202 and ECW_m1198 | -
Acylphosphatase (C14:1) | H2O + Tetradecanoyl-phosphate (n-C14:1) -> Phosphate + 2 H+ + Tetradecenoate (n-C14:1) | cytosol | - | ECW_m1078 | -
2-acyl-glycerophospho-ethanolamine acyltransferase (n-C14:1) | ATP + 2-Acyl-sn-glycero-3-phosphoethanolamine (n-C14:1) + Tetradecenoate (n-C14:1) -> Diphosphate + AMP + Phosphatidylethanolamine (ditetradec-7-enoyl, n-C14:1) | cytosol | - | ECW_m3079 | -
2-acyl-glycerophospho-glycerol acyltransferase (n-C14:1) | ATP + Tetradecenoate (n-C14:1) + 2-Acyl-sn-glycero-3-phosphoglycerol (n-C14:1) -> Diphosphate + AMP + Phosphatidylglycerol (ditetradec-7-enoyl, n-C14:1) | cytosol | - | ECW_m3079 | -
Acyl-(acyl carrier protein):phosphate acyltransferase (C16:0) | Phosphate + H+ + Palmitoyl-ACP (n-C16:0ACP) -> Acyl carrier protein + Hexadecanoyl-phosphate (n-C16:0) | cytosol | - | ECW_m1202 and ECW_m1198 | -
Acylphosphatase (C16:0) | H2O + Hexadecanoyl-phosphate (n-C16:0) -> Phosphate + 2 H+ + Hexadecanoate (n-C16:0) | cytosol | - | ECW_m1078 | -
2-acyl-glycerophospho-ethanolamine acyltransferase (n-C16:0) | ATP + 2-Acyl-sn-glycero-3-phosphoethanolamine (n-C16:0) + Hexadecanoate (n-C16:0) -> Phosphatidylethanolamine (dihexadecanoyl, n-C16:0) + Diphosphate + AMP | cytosol | 2.3.1.40 | ECW_m3079 | -
2-acyl-glycerophospho-glycerol acyltransferase (n-C16:0) | ATP + Hexadecanoate (n-C16:0) + 2-Acyl-sn-glycero-3-phosphoglycerol (n-C16:0) -> Phosphatidylglycerol (dihexadecanoyl, n-C16:0) + Diphosphate + AMP | cytosol | - | ECW_m3079 | -
Acyl-(acyl carrier protein):phosphate acyltransferase (C16:1) | Phosphate + H+ + Cis-hexadec-9-enoyl-[acyl-carrier protein] (n-C16:1) -> Acyl carrier protein + Hexadecanoyl-phosphate (n-C16:1) | cytosol | - | ECW_m1202 and ECW_m1198 | -
Acylphosphatase (C16:1) | H2O + Hexadecanoyl-phosphate (n-C16:1) -> Phosphate + 2 H+ + Hexadecenoate (n-C16:1) | cytosol | - | ECW_m1078 | -
2-acyl-glycerophospho-ethanolamine acyltransferase (n-C16:1) | ATP + 2-Acyl-sn-glycero-3-phosphoethanolamine (n-C16:1) + Hexadecenoate (n-C16:1) -> Phosphatidylethanolamine (dihexadec-9enoyl, n-C16:1) + Diphosphate + AMP | cytosol | - | ECW_m3079 | -
2-acyl-glycerophospho-glycerol acyltransferase (n-C16:1) | ATP + Hexadecenoate (n-C16:1) + 2-Acyl-sn-glycero-3-phosphoglycerol (n-C16:1) -> Phosphatidylglycerol (dihexadec-9-enoyl, n-C16:1) + Diphosphate + AMP | cytosol | - | ECW_m3079 | -
Acyl-(acyl carrier protein):phosphate acyltransferase (C18:0) | Phosphate + H+ + Octadecanoyl-ACP (n-C18:0ACP) -> Acyl carrier protein + Octadecanoyl-phosphate (n-C18:0) | cytosol | - | ECW_m1202 and ECW_m1198 | -
Acylphosphatase (C18:0) | H2O + Octadecanoyl-phosphate (n-C18:0) -> Phosphate + 2 H+ + Octadecanoate (n-C18:0) | cytosol | - | ECW_m1078 | -
2-acyl-glycerophospho-ethanolamine acyltransferase (n-C18:0) | ATP + 2-Acyl-sn-glycero-3-phosphoethanolamine (n-C18:0) + Octadecanoate (n-C18:0) -> Diphosphate + AMP + Phosphatidylethanolamine (dioctadecanoyl, n-C18:0) | cytosol | 2.3.1.40 | ECW_m3079 | -
2-acyl-glycerophospho-glycerol acyltransferase (n-C18:0) | ATP + Octadecanoate (n-C18:0) + 2-Acyl-sn-glycero-3-phosphoglycerol (n-C18:0) -> Diphosphate + AMP + Phosphatidylglycerol (dioctadecanoyl, n-C18:0) | cytosol | - | ECW_m3079 | -
Acyl-(acyl carrier protein):phosphate acyltransferase (C18:1) | Phosphate + H+ + Cis-octadec-11-enoyl-[acyl-carrier protein] (n-C18:1) -> Acyl carrier protein + Octadecanoyl-phosphate (n-C18:1) | cytosol | - | ECW_m1202 and ECW_m1198 | -
Acylphosphatase (C18:1) | H2O + Octadecanoyl-phosphate (n-C18:1) -> Phosphate + 2 H+ + Octadecenoate (n-C18:1) | cytosol | - | ECW_m1078 | -
2-acyl-glycerophospho-ethanolamine acyltransferase (n-C18:1) | ATP + 2-Acyl-sn-glycero-3-phosphoethanolamine (n-C18:1) + Octadecenoate (n-C18:1) -> Phosphatidylethanolamine (dioctadec-11-enoyl, n-C18:1) + Diphosphate + AMP | cytosol | - | ECW_m3079 | -
2-acyl-glycerophospho-glycerol acyltransferase (n-C18:1) | ATP + Octadecenoate (n-C18:1) + 2-Acyl-sn-glycero-3-phosphoglycerol (n-C18:1) -> Phosphatidylglycerol (dioctadec-11-enoyl, n-C18:1) + Diphosphate + AMP | cytosol | - | ECW_m3079 | -

Subsystem: Glycerophospholipid metabolism